Gut microbiome atlas model msp_0151: Ether lipid metabolism
Organism: Butyricimonas synergistica 2 (metagenomic species pangenome msp_0151)
3 reactions.
The model file names no subsystems; reactions are grouped by the subsystem or pathway that their identifiers have in BiGG, VMH, KEGG or MetaCyc, so a group may be only a fragment of its pathway.

1. Acetyl-CoA:1-alkyl-sn-glycero-3-phosphate 2-O-acetyltransferase, EC 2.3.1.51
   Acyl-CoA + 1-Alkyl-sn-glycero-3-phosphate → CoA + 2-Acyl-1-alkyl-sn-glycero-3-phosphate  (cytosol)

2. Plasmenylethanolamine 2-acylhydrolase, EC 3.1.1.4
   H2O + Plasmenylethanolamine → Carboxylic acid + H+ + 1-Alkenylglycerophosphoethanolamine  (cytosol)

3. Plasmanylcholine 2-acylhydrolase, EC 3.1.1.4
   H2O + 1-Radyl-2-acyl-sn-glycero-3-phosphocholine → Carboxylic acid + H+ + 1-Alkyl-sn-glycero-3-phosphocholine  (cytosol)